Model Exported from COBRA Toolbox (hongzhonglu/yeast_GEM_multi_omics_analysis): Terpenoid backbone biosynthesis
Organism: Saccharomyces cerevisiae S288C
21 reactions and 11 genes.

reaction | equation | compartment | EC | gene rule | PMID
cis-prenyltransferase step 01 | farnesyl diphosphate + isopentenyl diphosphate → diphosphate + geranylgeranyl diphosphate | cytoplasm | - | RER2 [YBR002C] or SRT1 [YMR101C] | -
cis-prenyltransferase step 03 | isopentenyl diphosphate + pentaprenyl diphosphate → diphosphate + hexaprenyl diphosphate | cytoplasm | - | RER2 [YBR002C] or SRT1 [YMR101C] | -
cis-prenyltransferase step 04 | hexaprenyl diphosphate + isopentenyl diphosphate → diphosphate + heptaprenyl diphosphate | cytoplasm | - | RER2 [YBR002C] or SRT1 [YMR101C] | -
cis-prenyltransferase step 05 | heptaprenyl diphosphate + isopentenyl diphosphate → diphosphate + octaprenyl diphosphate | cytoplasm | - | RER2 [YBR002C] or SRT1 [YMR101C] | -
cis-prenyltransferase step 06 | isopentenyl diphosphate + octaprenyl diphosphate → diphosphate + nonaprenyl diphosphate | cytoplasm | - | RER2 [YBR002C] or SRT1 [YMR101C] | -
cis-prenyltransferase step 07 | isopentenyl diphosphate + nonaprenyl diphosphate → decaprenyl diphosphate + diphosphate | cytoplasm | - | RER2 [YBR002C] or SRT1 [YMR101C] | -
cis-prenyltransferase step 08 | decaprenyl diphosphate + isopentenyl diphosphate → diphosphate + undecaprenyl diphosphate | cytoplasm | - | RER2 [YBR002C] or SRT1 [YMR101C] | -
cis-prenyltransferase step 09 | isopentenyl diphosphate + undecaprenyl diphosphate → diphosphate + dodecaprenyl diphosphate | cytoplasm | - | RER2 [YBR002C] or SRT1 [YMR101C] | -
cis-prenyltransferase step 10 | dodecaprenyl diphosphate + isopentenyl diphosphate → diphosphate + tridecaprenyl diphosphate | cytoplasm | - | RER2 [YBR002C] or SRT1 [YMR101C] | -
cis-prenyltransferase step 11 | isopentenyl diphosphate + tridecaprenyl diphosphate → diphosphate + tetradecaprenyl diphosphate | cytoplasm | - | RER2 [YBR002C] or SRT1 [YMR101C] | -
cis-prenyltransferase step 12 | isopentenyl diphosphate + tetradecaprenyl diphosphate → diphosphate + pentadecaprenyl diphosphate | cytoplasm | - | RER2 [YBR002C] or SRT1 [YMR101C] | -
cis-prenyltransferase step 13 | isopentenyl diphosphate + pentadecaprenyl diphosphate → diphosphate + hexadecaprenyl diphosphate | cytoplasm | - | RER2 [YBR002C] or SRT1 [YMR101C] | -
hydroxymethylglutaryl CoA reductase | 3-hydroxy-3-methylglutaryl-CoA + 2 H+ + 2 NADPH → (R)-mevalonate + CoA + 2 NADP(+) | cytoplasm | - | HMG2 [YLR450W] or HMG1 [YML075C] | -
mevalonate kinase (atp) | (R)-mevalonate + ATP → (R)-5-phosphomevalonic acid + ADP + H+ | cytoplasm | - | ERG12 [YMR208W] | -
phosphomevalonate kinase | (R)-5-phosphomevalonic acid + ATP → (R)-5-diphosphomevalonic acid + ADP | cytoplasm | - | ERG8 [YMR220W] | -
mevalonate pyrophoshate decarboxylase | (R)-5-diphosphomevalonic acid + ATP → ADP + CO2 + isopentenyl diphosphate + phosphate | cytoplasm | - | MVD1 [YNR043W] | -
dimethylallyltranstransferase | isopentenyl diphosphate + prenyl diphosphate(3-) → diphosphate + geranyl diphosphate | cytoplasm | - | ERG20 [YJL167W] | -
geranyltranstransferase | geranyl diphosphate + isopentenyl diphosphate → farnesyl diphosphate + diphosphate | cytoplasm | - | ERG20 [YJL167W] | -
isopentenyl-diphosphate D-isomerase | isopentenyl diphosphate ⇌ prenyl diphosphate(3-) | cytoplasm | - | IDI1 [YPL117C] | -
hydroxymethylglutaryl CoA synthase | acetoacetyl-CoA + acetyl-CoA + H2O → 3-hydroxy-3-methylglutaryl-CoA + CoA + H+ | cytoplasm | - | ERG13 [YML126C] | -
trans-pentaprenyltranstransferase | isopentenyl diphosphate + pentaprenyl diphosphate → diphosphate + hexaprenyl diphosphate | cytoplasm | - | COQ1 [YBR003W] | -

Genes: RER2, SRT1, ERG20, HMG2, HMG1, ERG13, IDI1, ERG12, MVD1, ERG8, COQ1